A KEGG organism pathway
Organism: Bifidobacterium longum subsp. infantis 157F (Prokaryotes > Bacteria > Actinomycetota > Bifidobacterium)
Projected from a reference pathway through KEGG orthologs, so not all of it need apply to this organism.

## Reactions
  Daidzin => Daidzein. Daidzin + H2O <=> Daidzein + beta-D-Glucose (R13051, EC 3.2.1.21). Catalysed by beta-glucosidase: BLIF_1311, BLIF_1550, BLIF_1561, BLIF_1964.
  Genistin => Genistein. Genistin + H2O <=> Genistein + beta-D-Glucose (R13052, EC 3.2.1.21). Catalysed by beta-glucosidase: BLIF_1311, BLIF_1550, BLIF_1561, BLIF_1964.
  Isoquercitrin => Quercetin. Isoquercitrin + H2O <=> Quercetin + beta-D-Glucose (R13065, EC 3.2.1.21). Catalysed by beta-glucosidase: BLIF_1311, BLIF_1550, BLIF_1561, BLIF_1964.
  Naringenin 7-O-beta-D-glucoside => Naringenin. Naringenin 7-O-beta-D-glucoside + H2O <=> Naringenin + beta-D-Glucose (R13081, EC 3.2.1.21). Catalysed by beta-glucosidase: BLIF_1311, BLIF_1550, BLIF_1561, BLIF_1964.

The pathway described above: Degradation of flavonoids - Bifidobacterium longum subsp. infantis 157F
KEGG pathway blf00946
Class: Metabolism > Biosynthesis of other secondary metabolites
